A KEGG organism pathway
Organism: Streptomyces sp. ID38640 (Prokaryotes > Bacteria > Actinomycetota > Streptomyces)
Genes are placed on KEGG's reference pathway by orthology. The organism may not use every step.
Only part of this genome's gene assignments is listed here.

## Reactions
* Iminoaspartate => Quinolinate. Quinolinate + 2 H2O + Orthophosphate <=> Iminoaspartate + Glycerone phosphate (R04292, EC 2.5.1.72). Catalysed by quinolinate synthase: nadA (G7Z12_27145).
* Deamino-NAD+ => NAD+. ATP + Deamino-NAD+ + Ammonia <=> AMP + Diphosphate + NAD+ (R00189, EC 6.3.1.5). Catalysed by NAD+ synthase: nadE (G7Z12_10970).
* Deamino-NAD+ => Nicotinate D-ribonucleotide. Deamino-NAD+ + H2O <=> AMP + Nicotinate D-ribonucleotide (R03004, EC 3.6.1.22). Catalysed by NAD+ diphosphatase: nudC (G7Z12_00700), nudC (G7Z12_12250).
* NAD+ => Nicotinamide D-ribonucleotide. NAD+ + H2O <=> AMP + Nicotinamide D-ribonucleotide (R00103, EC 3.6.1.22). Catalysed by NAD+ diphosphatase: nudC.

The pathway described above: Nicotinate and nicotinamide metabolism - Streptomyces sp. ID38640
KEGG pathway stid00760
Class: Metabolism > Metabolism of cofactors and vitamins
